One subsystem of EMBL GEMs Lactobacillus pontis DSM 8475, a genome-scale metabolic model of Lactobacillus pontis DSM 8475: 51 reactions and 32 genes.
The model file names no subsystems; reactions are grouped by the subsystem or pathway that their identifiers have in BiGG, VMH, KEGG or MetaCyc, so a group may be only a fragment of its pathway.

- Adenosine + H2O → Adenine + D-Ribose in the cytosol. Adenosine hydrolase (EC 3.2.2.8), encoded by rihC [WP_057806349_1].
- ATP + D-Ribose → ADP + H+ + Alpha-D-Ribose 5-phosphate in the cytosol. Ribokinase (EC 2.7.1.15), encoded by rbsK [WP_057806961_1].
- H2O + Alpha-D-Ribose 5-phosphate → Phosphate + D-Ribose in the cytosol. Ribose 5-phosphate phosphatase, encoded by LP475_RS02815 [WP_057807028_1].
- N-Acetyl-D-mannosamine + ATP → N-Acetyl-D-mannosamine 6-phosphate + ADP + H+ in the cytosol. N-acetyl-D-mannosamine kinase (EC 2.7.1.60), encoded by hprK [WP_057807364_1].
- N-Acetyl-D-mannosamine 6-phosphate ⇌ N-Acetyl-D-glucosamine 6-phosphate in the cytosol. N-acetylmannosamine 6-phosphate epimerase (EC 5.1.3.9), no gene assigned.
- D Arabinose ⇌ D-Ribulose in the cytosol. L-fucose isomerase (EC 5.3.1.3), encoded by LP475_RS02780 [WP_057807039_1].
- L-Arginine + H2O → L-Citrulline + Ammonium in the cytosol. Arginine deiminase (EC 3.5.3.6), encoded by arcA [WP_057807171_1].
- Butanal + H2O + Ferredoxin (oxidized form 4:2) ⇌ Butyrate (n-C4:0) + 3 H+ + Ferredoxin (reduced form 4:2) in the cytosol. Butyraldehyde:ferredoxin oxidoreductase, no gene assigned.
- Cytidine + H2O → Cytosine + D-Ribose in the cytosol. Cytidine hydrolase (EC 3.2.2.8), encoded by rihC [WP_057806349_1] or LP475_RS07970 [WP_057806874_1].
- ATP + Deoxyribose → 2-Deoxy-D-ribose 5-phosphate + ADP + H+ in the cytosol. Deoxyribokinase (EC 2.7.1.15), encoded by rbsK [WP_057806961_1].
- 2-Deoxy-D-ribose 5-phosphate → Acetaldehyde + Glyceraldehyde 3-phosphate in the cytosol. Deoxyribose-phosphate aldolase (EC 4.1.2.4), no gene assigned.
- Acetaldehyde + H2O + Ferredoxin (oxidized form 4:2) → Acetate + 3 H+ + Ferredoxin (reduced form 4:2) in the cytosol. Acetaldehyde:ferredoxin oxidoreductase, no gene assigned.
- Butanoyl-CoA + FAD + H2O + NAD+ → Acetoacetyl-CoA + FADH2 + H+ + NADH in the cytosol. Fatty acid oxidation (Butanoyl-CoA ), no gene assigned.
- H2O + Sucrose 6-phosphate → D-Fructose + D-Glucose 6-phosphate in the cytosol. Beta-fructofuranosidase (EC 3.2.1.26), encoded by LP475_RS08195 [WP_057805681_1].
- ATP + D-Fructose → ADP + D-Fructose 6-phosphate + H+ in the cytosol. Hexokinase (D-fructose:ATP) (EC 2.7.1.4), encoded by scrK [WP_057807326_1].
- D-Fructose 6-phosphate + H2O → D-Fructose + Phosphate in the cytosol. D-fructose 6-phosphate phosphatase, encoded by LP475_RS02815 [WP_057807028_1].
- D-Mannose 6-phosphate ⇌ D-Fructose 6-phosphate in the cytosol. Mannose-6-phosphate isomerase (EC 5.3.1.8), no gene assigned.
- D-Glucose 1-phosphate ⇌ D-Glucose 6-phosphate in the cytosol. Phosphoglucomutase (EC 5.4.2.5), encoded by glmM [WP_057806968_1].
- D-Glucose 6-phosphate + UDPglucose → H+ + Alpha,alpha'-Trehalose 6-phosphate + UDP in the cytosol. Alpha,alpha-trehalose-phosphate synthase (UDP-forming) (EC 2.4.1.15), no gene assigned.
- H2O + Alpha,alpha'-Trehalose 6-phosphate → D-Glucose 6-phosphate + D-Glucose in the cytosol. Trehalose-6-phosphate hydrolase (EC 3.2.1.93), encoded by LP475_RS00330 [WP_057807901_1].
- D-Glucosamine 6-phosphate + H2O → D-Fructose 6-phosphate + Ammonium in the cytosol. Glucosamine-6-phosphate deaminase (EC 3.5.99.6), encoded by LP475_RS05310 [WP_057806197_1].
- H2O + Melibiose → D-Galactose + D-Glucose in the cytosol. A-galactosidase (melibiose) (EC 3.2.1.22), encoded by LP475_RS00950 [WP_057806564_1].
- ATP + D-Galactose ⇌ ADP + Alpha-D-Galactose 1-phosphate + H+ in the cytosol. Galactokinase (EC 2.7.1.6), encoded by LP475_RS07690 [WP_057807285_1].
- D-Glucarate → 5-Dehydro-4-deoxy-D-glucarate + H2O in the cytosol. Glucarate dehydratase (EC 4.2.1.40), encoded by LP475_RS08505 [WP_057807755_1].
- 5-Dehydro-4-deoxy-D-glucarate → 2-Hydroxy-3-oxopropanoate + Pyruvate in the cytosol. 5-dehydro-4-deoxyglucarate aldolase (EC 4.1.2.20), no gene assigned.
- Hydroxypyruvate ⇌ 2-Hydroxy-3-oxopropanoate in the cytosol. Hydroxypyruvate isomerase (EC 5.3.1.22), no gene assigned.
- ATP + D-Gluconate → 6-Phospho-D-gluconate + ADP + H+ in the cytosol. Gluconokinase (EC 2.7.1.12), encoded by LP475_RS04800 [WP_057807663_1].
- (3S)-3-Hydroxyadipyl-CoA + NAD+ ⇌ H+ + NADH + 3-Oxoadipyl-CoA in the cytosol. 3-hydroxyadipyl-CoA dehydrogenase (NAD+) (EC 1.1.1.35), no gene assigned.
- H+ + Hydroxypyruvate + NADH → (R)-Glycerate + NAD+ in the cytosol. Hydroxypyruvate reductase (NADH) (EC 1.1.1.81), encoded by LP475_RS04580 [WP_057806047_1] or LP475_RS00280 [WP_057807879_1] or LP475_RS06970 [WP_057808042_1].
- H2O + Lactose → D-Galactose + D-Glucose in the cytosol. B-galactosidase (EC 3.2.1.23), encoded by LP475_RS00900 [WP_057805890_1] or LP475_RS01600 [WP_057807531_1].
- H2O + Maltoheptaose → D-Glucose + Maltohexaose in the cytosol. Maltodextrin glucosidase (maltoheptaose) (EC 3.2.1.20), encoded by LP475_RS00330 [WP_057807901_1].
- H2O + Maltohexaose → D-Glucose + Maltopentaose in the cytosol. Maltodextrin glucosidase (maltohexaose) (EC 3.2.1.20), encoded by LP475_RS00330 [WP_057807901_1].
- H2O + Maltopentaose → D-Glucose + Maltotetraose in the cytosol. Maltodextrin glucosidase (maltopentaose) (EC 3.2.1.74), encoded by LP475_RS00330 [WP_057807901_1].
- H2O + Maltotetraose → D-Glucose + Maltotriose in the cytosol. Maltodextrin glucosidase (maltotetraose), encoded by LP475_RS00330 [WP_057807901_1].
- H2O + Maltotriose → D-Glucose + Maltose in the cytosol. Maltodextrin glucosidase (maltotriose) (EC 3.2.1.20), encoded by LP475_RS00330 [WP_057807901_1].
- H2O + 2-Oxopent-4-enoate → 4-Hydroxy-2-oxopentanoate in the cytosol. 2-oxopent-4-enoate hydratase (EC 4.2.1.80), encoded by LP475_RS01725 [WP_057807482_1].
- 4-Hydroxy-2-oxopentanoate → Acetaldehyde + Pyruvate in the cytosol. 4-hydroxy-2-oxopentanoate aldolase (EC 4.1.3.39), no gene assigned.
- 2-Phosphoglycolate + H2O → Glycolate + Phosphate in the cytosol. Phosphoglycolate phosphatase (EC 3.1.3.18), encoded by LP475_RS07380 [WP_057805939_1].
- D-Mannose 1-phosphate ⇌ D-Mannose 6-phosphate in the cytosol. Phosphomannomutase (EC 5.4.2.8), encoded by LP475_RS02065 [WP_057807352_1].
- H2O + D-Mannose 6-phosphate → D-Mannose + Phosphate in the cytosol. Mannose 6-phosphate phosphatase, encoded by LP475_RS02900 [WP_057806999_1] or LP475_RS02815 [WP_057807028_1].
- H2O + Sucrose → D-Fructose + D-Glucose in the cytosol. Sucrose hydrolyzing enzyme (EC 3.2.1.48), encoded by LP475_RS08195 [WP_057805681_1] or LP475_RS00330 [WP_057807901_1].
- UDPglucose ⇌ UDPgalactose in the cytosol. UDPglucose 4-epimerase (EC 5.1.3.2), encoded by LP475_RS05160 [WP_057806083_1] or galE [WP_057807415_1].
- H2O + Uridine → D-Ribose + Uracil in the cytosol. Uridine hydrolase (EC 3.2.2.3), encoded by rihC [WP_057806349_1] or LP475_RS07970 [WP_057806874_1].
- ATP + CoA + Propionate (n-C3:0) → ADP + Phosphate + Propanoyl-CoA in the cytosol. Acetate-CoA ligase (ADP-forming) (EC 6.2.1.13), no gene assigned.
- Phosphate + Propanoyl-CoA → CoA + Propanoyl phosphate in the cytosol. Phosphate acetyltransferase (EC 2.3.1.8), encoded by pta [WP_057806949_1].
- ADP + Propanoyl phosphate ⇌ ATP + Propionate (n-C3:0) in the cytosol. Propionate kinase (EC 2.7.2.15), encoded by LP475_RS02885 [WP_057807004_1].
- Dihydroxyacetone + Phosphoenolpyruvate → Dihydroxyacetone phosphate + Pyruvate in the cytosol. Dihydroxyacetone phosphotransferase (EC 2.7.1.121), no gene assigned.
- Glycerol 3-phosphate + NADP+ ⇌ Dihydroxyacetone phosphate + H+ + NADPH in the cytosol. Glycerol-3-phosphate dehydrogenase (NADP) (EC 1.1.1.94), encoded by LP475_RS02045 [WP_057807360_1].
- Glycerol 3-phosphate + H2O → Glycerol + Phosphate in the cytosol. Glycerol-3-phosphatase (EC 3.1.3.21), encoded by LP475_RS02815 [WP_057807028_1].
- Glycerol + NAD+ → Dihydroxyacetone + H+ + NADH in the cytosol. Glycerol dehydrogenase (EC 1.1.1.6), encoded by LP475_RS08370 [WP_057805597_1].
- ATP + Glycerol → ADP + Glycerol 3-phosphate + H+ in the cytosol. Glycerol kinase (EC 2.7.1.30), encoded by glpK [WP_057806230_1].

Genes: rihC, hprK, LP475_RS02780, arcA, LP475_RS07970, rbsK, LP475_RS02815, LP475_RS08195, LP475_RS02045, LP475_RS05310, LP475_RS07690, LP475_RS00950, LP475_RS08505, LP475_RS08370, glpK, LP475_RS04800, scrK, LP475_RS04580, LP475_RS00280, LP475_RS06970, LP475_RS00900, LP475_RS01600, LP475_RS00330, LP475_RS02900, LP475_RS01725, LP475_RS07380, glmM, LP475_RS02065, LP475_RS02885, pta, LP475_RS05160, galE

Subsystem: Alternate Carbon Metabolism